Path2Models BMID000000141920: Chlorocyclohexane and chlorobenzene degradation
Organism: Salmonella typhimurium (strain 14028s / SGSC 2262)
9 reactions and 2 genes.
The model assigns no subsystems; reactions are grouped by the KEGG pathway of their KEGG reaction, so a group may be only a fragment of its pathway. Arrows are two-way because the pipeline did not curate directions.

- H2O + trans-dienelactone <-> H(+) + maleylacetate in the intracellular. 4-carboxymethylenebut-2-en-4-olide lactonohydrolase (EC 3.1.1.45), encoded by STM14_4773.
- H2O + 4-carboxylatomethylenebut-2-en-4-olide <-> H(+) + maleylacetate in the intracellular. 4-Carboxymethylenebut-2-en-4-olide lactonohydrolase (EC 3.1.1.45), encoded by STM14_4773.
- H(+) + glycolate + Cl(-) <-> chloroacetate + H2O in the intracellular. Chloroacetic acid halidohydrolase (EC 3.8.1.10, 3.8.1.2, 3.8.1.3, 3.8.1.9), encoded by STM14_0388.
- H2O + 2,5-dichloro-trans-dienelactone <-> H(+) + 2,5-dichloro-4-oxohex-2-enedioate(2-) in the intracellular. 4-carboxymethylenebut-2-en-4-olide lactonohydrolase (EC 3.1.1.45), encoded by STM14_4773.
- H2O + cis-2-chloro-4-carboxylatomethylenebut-2-en-1,4-olide <-> H(+) + 2-chloromaleylacetate in the intracellular. R05511 (EC 3.1.1.45), encoded by STM14_4773.
- H2O + protoanemonin <-> H(+) + cis-Acetylacrylate in the intracellular. Protoanemonin lactonohydrolase (EC 3.1.1.45), encoded by STM14_4773.
- H2O + 2,3,5-Trichlorodienelactone <-> H(+) + 2,3,5-trichloromaleylacetic acid in the intracellular. 2,3,5-trichlorodienelactone lactonohydrolase (EC 3.1.1.45), encoded by STM14_4773.
- H(+) + 3-chloro-cis,cis-muconate(2-) <-> (2-chloro-5-oxo-2,5-dihydro-2-furyl)acetate in the intracellular. 2-Chloro-2,5-dihydro-5-oxofuran-2-acetate lyase (decyclizing) (EC 5.5.1.7), no gene assigned.
- 2 H(+) + 3-chloro-cis,cis-muconate(2-) <-> 4-chlorocatechol + dioxygen in the intracellular. R04258 (EC 1.13.11.1), no gene assigned.

Genes: STM14_4773, STM14_0388